1235798.0 (lanl/friendlyNets): Glycerolipid metabolism
Organism: Dorea sp. 5-2
4 reactions and 10 genes.
The model file names no subsystems; reactions are grouped by the subsystem or pathway that their identifiers have in BiGG, VMH, KEGG or MetaCyc, so a group may be only a fragment of its pathway.

- ATP + Glycerol => ADP + H+ + Glycerol-3-phosphate in the cytosol. ATP:glycerol 3-phosphotransferase (EC 2.7.1.30), encoded by EOS81559.1.
- NAD + Glycerol <=> NADH + H+ + D-Glyceraldehyde in the cytosol. Glycerol:NAD+ oxidoreductase (EC 1.1.1.-, 1.1.1.1, 1.1.1.21), encoded by EOS72494.1 or EOS80329.1 or EOS79075.1 or EOS72488.1 or EOS80726.1 or EOS72652.1.
- H2O + NAD + D-Glyceraldehyde => NADH + 2 H+ + Glycerate in the cytosol. D-Glyceraldehyde:NAD+ oxidoreductase (EC 1.2.1.3), encoded by EOS80725.1.
- ATP + Glycerone => ADP + H+ + Glycerone-phosphate in the cytosol. ATP:glycerone phosphotransferase (EC 2.7.1.29), encoded by EOS78127.1 or EOS78126.1.

Genes: EOS81559.1, EOS72494.1, EOS80329.1, EOS79075.1, EOS72488.1, EOS80726.1, EOS72652.1, EOS78127.1, EOS78126.1, EOS80725.1